Biosynthesis of secondary metabolites - Notechis scutatus (mainland tiger snake) (part 1 of 3)
KEGG pathway nss01110
Organism: Notechis scutatus (mainland tiger snake) (Eukaryotes > Animals > Reptiles > Squamata)
The steps and any description are KEGG's general ones. This genome's genes are matched to them by orthology.
Class: Pathway map

[Heme biosynthesis, animals and fungi, glycine => heme (module M00868, complete in this genome)]
Step 1: Glycine <=> 5-Aminolevulinate. Succinyl-CoA + Glycine <=> 5-Aminolevulinate + CoA + CO2 (R00830, EC 2.3.1.37). Catalysed by 5-aminolevulinate synthase: ALAS2 (113417751), ALAS1 (113422526).
Step 2: 5-Aminolevulinate <=> Porphobilinogen. 2 5-Aminolevulinate <=> Porphobilinogen + 2 H2O (R00036, EC 4.2.1.24). Catalysed by porphobilinogen synthase: ALAD (113424722).
Step 3: Porphobilinogen <=> Hydroxymethylbilane. 4 Porphobilinogen + H2O <=> Hydroxymethylbilane + 4 Ammonia (R00084, EC 2.5.1.61). Catalysed by hydroxymethylbilane synthase: HMBS (113420860).
Step 4: Hydroxymethylbilane <=> Uroporphyrinogen III. Hydroxymethylbilane <=> Uroporphyrinogen III + H2O (R03165, EC 4.2.1.75). Catalysed by uroporphyrinogen-III synthase: UROS (113412950).
Step 5: Uroporphyrinogen III <=> Coproporphyrinogen III. Uroporphyrinogen III <=> Coproporphyrinogen III + 4 CO2 (R03197, EC 4.1.1.37). Catalysed by uroporphyrinogen decarboxylase: UROD (113410966).
Step 6: Coproporphyrinogen III <=> Protoporphyrinogen IX. Coproporphyrinogen III + Oxygen <=> Protoporphyrinogen IX + 2 CO2 + 2 H2O (R03220, EC 1.3.3.3). Catalysed by coproporphyrinogen III oxidase: CPOX (113421391).
Step 7: Protoporphyrinogen IX <=> Protoporphyrin. Protoporphyrinogen IX + 3 Oxygen <=> Protoporphyrin + 3 Hydrogen peroxide (R03222, EC 1.3.3.4). Catalysed by protoporphyrinogen/coproporphyrinogen III oxidase: PPOX (113427700).
Step 8: Protoporphyrin <=> Heme. Protoporphyrin + Fe2+ <=> Heme + 2 H+ (R00310, EC 4.98.1.1). Catalysed by protoporphyrin/coproporphyrin ferrochelatase: FECH (113411298).

[C5 isoprenoid biosynthesis, mevalonate pathway (module M00095, complete in this genome)]
Step 1: Acetyl-CoA <=> Acetoacetyl-CoA. 2 Acetyl-CoA <=> CoA + Acetoacetyl-CoA (R00238, EC 2.3.1.16, 2.3.1.9). Catalysed by acetyl-CoA C-acetyltransferase: ACAT2 (113417058), ACAT1 (113423790); acetyl-CoA acyltransferase 2: ACAA2 (113411342); acetyl-CoA acyltransferase: HADHB (113414590); acetyl-CoA acyltransferase 1: ACAA1 (113419505).
Step 2: Acetoacetyl-CoA + Acetyl-CoA <=> (S)-3-Hydroxy-3-methylglutaryl-CoA. (S)-3-Hydroxy-3-methylglutaryl-CoA + CoA <=> Acetyl-CoA + H2O + Acetoacetyl-CoA (R01978, EC 2.3.3.10). Catalysed by hydroxymethylglutaryl-CoA synthase: HMGCS1 (113411411), HMGCS2 (113421445).
Step 3: (S)-3-Hydroxy-3-methylglutaryl-CoA <=> (R)-Mevalonate. (R)-Mevalonate + CoA + 2 NADP+ <=> (S)-3-Hydroxy-3-methylglutaryl-CoA + 2 NADPH + 2 H+ (R02082, EC 1.1.1.34). Catalysed by hydroxymethylglutaryl-CoA reductase (NADPH): HMGCR (113413962).
Step 4: (R)-Mevalonate <=> (R)-5-Phosphomevalonate. ATP + (R)-Mevalonate <=> ADP + (R)-5-Phosphomevalonate (R02245, EC 2.7.1.36). Catalysed by mevalonate kinase: MVK (113423923).
Step 5: (R)-5-Phosphomevalonate <=> (R)-5-Diphosphomevalonate. ATP + (R)-5-Phosphomevalonate <=> ADP + (R)-5-Diphosphomevalonate (R03245, EC 2.7.4.2). Catalysed by phosphomevalonate kinase: PMVK (113428379).
Step 6: (R)-5-Diphosphomevalonate <=> Isopentenyl diphosphate. ATP + (R)-5-Diphosphomevalonate <=> ADP + Orthophosphate + Isopentenyl diphosphate + CO2 (R01121, EC 4.1.1.33). Catalysed by diphosphomevalonate decarboxylase: MVD (113424540).
Step 7: Isopentenyl diphosphate <=> Dimethylallyl diphosphate (R01123, EC 5.3.3.2). Catalysed by isopentenyl-diphosphate Delta-isomerase: IDI1 (113422031).

[C10-C20 isoprenoid biosynthesis, non-plant eukaryotes (module M00367, complete in this genome)]
Step 1: Dimethylallyl diphosphate + Isopentenyl diphosphate <=> Geranyl diphosphate. Dimethylallyl diphosphate + Isopentenyl diphosphate <=> Diphosphate + Geranyl diphosphate (R01658, EC 2.5.1.1). Catalysed by farnesyl diphosphate synthase: FDPS (113426971); geranylgeranyl diphosphate synthase, type III: GGPS1 (113429600), 113429608.
Step 2: Geranyl diphosphate + Isopentenyl diphosphate <=> trans,trans-Farnesyl diphosphate. Geranyl diphosphate + Isopentenyl diphosphate <=> Diphosphate + trans,trans-Farnesyl diphosphate (R02003, EC 2.5.1.10). Catalysed by farnesyl diphosphate synthase: FDPS; geranylgeranyl diphosphate synthase, type III: GGPS1, 113429608.
Step 3: trans,trans-Farnesyl diphosphate + Isopentenyl diphosphate <=> Geranylgeranyl diphosphate. trans,trans-Farnesyl diphosphate + Isopentenyl diphosphate <=> Diphosphate + Geranylgeranyl diphosphate (R02061, EC 2.5.1.29). Catalysed by geranylgeranyl diphosphate synthase, type III: GGPS1, 113429608.

[Ergocalciferol biosynthesis, FPP => ergosterol/ergocalciferol (module M00102, partly present)]
Step 1: trans,trans-Farnesyl diphosphate <=> Presqualene diphosphate. 2 trans,trans-Farnesyl diphosphate <=> Diphosphate + Presqualene diphosphate (R00702, EC 2.5.1.21). Catalysed by farnesyl-diphosphate farnesyltransferase: FDFT1 (113424353).
Step 2: Presqualene diphosphate <=> Squalene. Presqualene diphosphate + NADPH + H+ <=> Diphosphate + Squalene + NADP+ (R02872, EC 2.5.1.21). Catalysed by farnesyl-diphosphate farnesyltransferase: FDFT1.
Step 3: Squalene <=> (S)-2,3-Epoxysqualene. Squalene + Oxygen + [Reduced NADPH---hemoprotein reductase] <=> (S)-2,3-Epoxysqualene + [Oxidized NADPH---hemoprotein reductase] + H2O (R02874, EC 1.14.14.17). Catalysed by squalene monooxygenase: SQLE (113419630).
Step 4: (S)-2,3-Epoxysqualene <=> Lanosterol (R03199, EC 5.4.99.7). Catalysed by lanosterol synthase: 113410919, LSS (113419569).
Step 5: Lanosterol <=> 4,4-Dimethyl-5alpha-cholesta-8,14,24-trien-3beta-ol. Lanosterol + 3 [Reduced NADPH---hemoprotein reductase] + 3 Oxygen <=> 4,4-Dimethyl-5alpha-cholesta-8,14,24-trien-3beta-ol + Formate + 3 [Oxidized NADPH---hemoprotein reductase] + 4 H2O (R05640, EC 1.14.14.154). Catalysed by sterol 14alpha-demethylase: CYP51A1 (113425906).
Step 6: 4,4-Dimethyl-5alpha-cholesta-8,14,24-trien-3beta-ol <=> 14-Demethyllanosterol. 14-Demethyllanosterol + NADP+ <=> 4,4-Dimethyl-5alpha-cholesta-8,14,24-trien-3beta-ol + NADPH + H+ (R05639, EC 1.3.1.70). Catalysed by Delta14-sterol reductase: TM7SF2 (113423843); Delta14-sterol reductase (lamin-B receptor): LBR (113421674).
Step 7: 14-Demethyllanosterol <=> 4alpha-Methylzymosterol-4-carboxylate. Reaction R07509. No gene is listed for this step.
Step 8: 4alpha-Methylzymosterol-4-carboxylate <=> 3-Keto-4-methylzymosterol. 4alpha-Methylzymosterol-4-carboxylate + NADP+ <=> 3-Keto-4-methylzymosterol + NADPH + H+ + CO2 (R07494, EC 1.1.1.170). Catalysed by sterol-4alpha-carboxylate 3-dehydrogenase (decarboxylating): NSDHL (113416655).
Step 9: 3-Keto-4-methylzymosterol <=> 4alpha-Methylzymosterol. Reaction R07495. No gene is listed for this step.
Step 10: 4alpha-Methylzymosterol <=> 4alpha-Carboxy-5alpha-cholesta-8,24-dien-3beta-ol. Reaction R12403. No gene is listed for this step.
Step 11: 4alpha-Carboxy-5alpha-cholesta-8,24-dien-3beta-ol <=> Zymosterone. 4alpha-Carboxy-5alpha-cholesta-8,24-dien-3beta-ol + NADP+ <=> Zymosterone + NADPH + H+ + CO2 (R12404, EC 1.1.1.170). Catalysed by sterol-4alpha-carboxylate 3-dehydrogenase (decarboxylating): NSDHL.
Step 12: Zymosterone <=> Zymosterol. Reaction R12405. No gene is listed for this step.
Step 13: Zymosterol <=> Fecosterol. Reaction R04427. No gene is listed for this step.
Step 14: Fecosterol => Episterol. Reaction R07497. No gene is listed for this step.
Step 15: Episterol <=> 5-Dehydroepisterol. Episterol + 2 Ferrocytochrome b5 + Oxygen + 2 H+ <=> 5-Dehydroepisterol + 2 Ferricytochrome b5 + 2 H2O (R07491, EC 1.14.19.20). Catalysed by Delta7-sterol 5-desaturase: SC5D (113421504).
Step 16: 5-Dehydroepisterol <=> Ergosta-5,7,22,24(28)-tetraen-3beta-ol. Reaction R07506. No gene is listed for this step.
Step 17: Ergosta-5,7,22,24(28)-tetraen-3beta-ol <=> Ergosterol. Reaction R05641. No gene is listed for this step.
Step 18: Ergosterol => Vitamin D2. Ergosterol + hn <=> Vitamin D2 (R03677). Non-enzymatic.

[Photorespiration (module M00532, partly present)]
Step 1: D-Ribulose 1,5-bisphosphate <=> 2-Phosphoglycolate + 3-Phospho-D-glycerate. Reaction R03140. No gene is listed for this step.
Step 2: 2-Phosphoglycolate <=> Glycolate. 2-Phosphoglycolate + H2O <=> Glycolate + Orthophosphate (R01334, EC 3.1.3.18). Catalysed by phosphoglycolate phosphatase: PGP (113427043).
Step 3: Glycolate + Oxygen <=> Glyoxylate + Hydrogen peroxide (R00475, EC 1.1.3.15). Catalysed by (S)-2-hydroxy-acid oxidase: HAO1 (113412732), HAO2 (113417170).
Step 4: Hydrogen peroxide <=> Oxygen. 2 Hydrogen peroxide <=> Oxygen + 2 H2O (R00009, EC 1.11.1.6). Catalysed by catalase: CAT (113410244).
Step 5: From the product of step 3: Glyoxylate + L-Glutamate <=> 2-Oxoglutarate + Glycine. Glycine + 2-Oxoglutarate <=> Glyoxylate + L-Glutamate (R00372, EC 2.6.1.44). Catalysed by alanine-glyoxylate transaminase / (R)-3-amino-2-methylpropionate-pyruvate transaminase: AGXT2 (113411375); alanine-glyoxylate transaminase / serine-glyoxylate transaminase / serine-pyruvate transaminase: AGXT (113425051).
* Alternative to step 5: Glyoxylate => Glycine. L-Alanine + Glyoxylate <=> Pyruvate + Glycine (R00369, EC 2.6.1.44). Catalysed by alanine-glyoxylate transaminase / (R)-3-amino-2-methylpropionate-pyruvate transaminase: AGXT2; alanine-glyoxylate transaminase / serine-glyoxylate transaminase / serine-pyruvate transaminase: AGXT.
Step 6: Glycine <=> L-Serine. 5,10-Methylenetetrahydrofolate + Glycine + H2O <=> Tetrahydrofolate + L-Serine (R00945, EC 2.1.2.1). Catalysed by glycine hydroxymethyltransferase: SHMT2 (113416169), SHMT1 (113422346).
Step 7: L-Serine + Glyoxylate <=> Hydroxypyruvate + Glycine (R00588, EC 2.6.1.45). Catalysed by alanine-glyoxylate transaminase / serine-glyoxylate transaminase / serine-pyruvate transaminase: AGXT.
Step 8: Hydroxypyruvate <=> D-Glycerate. D-Glycerate + NAD+ <=> Hydroxypyruvate + NADH + H+ (R01388, EC 1.1.1.81). Catalysed by glyoxylate/hydroxypyruvate reductase: GRHPR (113415515). Alternatively: D-Glycerate + NADP+ <=> Hydroxypyruvate + NADPH + H+ (R01392, EC 1.1.1.79, 1.1.1.81). Catalysed by glyoxylate/hydroxypyruvate reductase: GRHPR.
Step 9: D-Glycerate <=> 3-Phospho-D-glycerate. Reaction R01514. No gene is listed for this step.
Step 10: From the product of step 7: Glycine <=> Ammonia. Glycine + Tetrahydrofolate + NAD+ <=> 5,10-Methylenetetrahydrofolate + Ammonia + CO2 + NADH + H+ (R01221, EC 1.4.1.27). Catalysed by glycine cleavage system P protein (glycine dehydrogenase): GLDC (113417554); dihydrolipoyl dehydrogenase: DLD (113418354); glycine cleavage system T protein (aminomethyltransferase): AMT (113415780); glycine cleavage system H protein: GCSH (113414936).

[Glyoxylate cycle (module M00012, partly present)]
Step 1: Acetyl-CoA + Oxaloacetate <=> Citrate. Citrate + CoA <=> Acetyl-CoA + H2O + Oxaloacetate (R00351, EC 2.3.3.1). Catalysed by citrate synthase: CS (113420195).
Step 2: Citrate <=> cis-Aconitate. Citrate <=> cis-Aconitate + H2O (R01325, EC 4.2.1.3). Catalysed by aconitate hydratase: ACO1 (113415056), ACO2 (113432685).
Step 3: cis-Aconitate <=> Isocitrate. Isocitrate <=> cis-Aconitate + H2O (R01900, EC 4.2.1.3). Catalysed by aconitate hydratase: ACO1, ACO2.
Step 4: Isocitrate <=> Glyoxylate. Reaction R00479. No gene is listed for this step.
Step 5: Acetyl-CoA + Glyoxylate => (S)-Malate. Reaction R00472 or R00473 then R10612. No gene is listed for this step.
Step 6: (S)-Malate <=> Oxaloacetate. (S)-Malate + NAD+ <=> Oxaloacetate + NADH + H+ (R00342, EC 1.1.1.37). Catalysed by malate dehydrogenase: MDH1 (113412684); malate dehydrogenase: MDH2 (113415157).

[Ornithine-ammonia cycle (module M00978, partly present)]
Step 1: Ammonia <=> L-Glutamine. ATP + L-Glutamate + Ammonia <=> ADP + Orthophosphate + L-Glutamine (R00253, EC 6.3.1.2). Catalysed by glutamine synthetase: GLUL (113413168), 113424797.
Step 2: L-Glutamine <=> Carbamoyl phosphate. 2 ATP + L-Glutamine + HCO3- + H2O <=> 2 ADP + Orthophosphate + L-Glutamate + Carbamoyl phosphate (R00575, EC 6.3.5.5). Catalysed by carbamoyl-phosphate synthase / aspartate carbamoyltransferase / dihydroorotase: CAD (113414613).
Step 3: Carbamoyl phosphate <=> L-Citrulline. Carbamoyl phosphate + L-Ornithine <=> Orthophosphate + L-Citrulline (R01398, EC 2.1.3.3). Catalysed by ornithine carbamoyltransferase: OTC (113428060), 113428061.
Step 4: L-Citrulline <=> N-(L-Arginino)succinate. Reaction R01954. No gene is listed for this step.
Step 5: N-(L-Arginino)succinate <=> L-Arginine. N-(L-Arginino)succinate <=> Fumarate + L-Arginine (R01086, EC 4.3.2.1). Catalysed by argininosuccinate lyase: ASL (113414692).
Step 6: L-Arginine <=> CO2 + Ammonia. Reaction R13308. No gene is listed for this step.

[Further reactions]
* Obtusifoliol <=> 4alpha-Methyl-5alpha-ergosta-8,14,24(28)-trien-3beta-ol. Obtusifoliol + 3 [Reduced NADPH---hemoprotein reductase] + 3 Oxygen <=> 4alpha-Methyl-5alpha-ergosta-8,14,24(28)-trien-3beta-ol + Formate + 3 [Oxidized NADPH---hemoprotein reductase] + 4 H2O (R05731, EC 1.14.14.154). Catalysed by sterol 14alpha-demethylase: CYP51A1.
* 4alpha-Methyl-5alpha-ergosta-8,14,24(28)-trien-3beta-ol <=> 4alpha-Methylfecosterol. 4alpha-Methyl-5alpha-ergosta-8,14,24(28)-trien-3beta-ol + NADPH + H+ <=> 4alpha-Methylfecosterol + NADP+ (R07483, EC 1.3.1.70). Catalysed by Delta14-sterol reductase: TM7SF2.
* 4alpha-Methylfecosterol <=> 24-Methylenelophenol (R07484, EC 5.3.3.5). Catalysed by cholestenol Delta-isomerase: 113417779, EBP (113417784).
* Delta7-Avenasterol <=> 5-Dehydroavenasterol. Delta7-Avenasterol + 2 Ferrocytochrome b5 + Oxygen + 2 H+ <=> 5-Dehydroavenasterol + 2 Ferricytochrome b5 + 2 H2O (R07486, EC 1.14.19.20). Catalysed by Delta7-sterol 5-desaturase: SC5D.
* 5-Dehydroavenasterol <=> Isofucosterol (R07487, EC 1.3.1.21). Catalysed by 7-dehydrocholesterol reductase: DHCR7 (113410263).
* Isofucosterol <=> beta-Sitosterol. Isofucosterol + NADPH + H+ <=> beta-Sitosterol + NADP+ (R07488, EC 1.3.1.-). Catalysed by Delta24-sterol reductase: DHCR24 (113411054).
* 5-Dehydroepisterol <=> 24-Methylenecholesterol (R07492, EC 1.3.1.21). Catalysed by 7-dehydrocholesterol reductase: DHCR7.
* 24-Methylenecholesterol <=> Campesterol. 24-Methylenecholesterol + NADPH + H+ <=> Campesterol + NADP+ (R07493, EC 1.3.1.-). Catalysed by Delta24-sterol reductase: DHCR24.
* OPC8-CoA <=> trans-2-Enoyl-OPC8-CoA. OPC8-CoA + FAD <=> trans-2-Enoyl-OPC8-CoA + FADH2 (R07888, EC 1.3.3.6). Catalysed by acyl-CoA oxidase: ACOX1 (113412086), ACOX3 (113427222).
* 3-Oxo-OPC8-CoA <=> OPC6-CoA. OPC6-CoA + Acetyl-CoA <=> CoA + 3-Oxo-OPC8-CoA (R07891, EC 2.3.1.16). Catalysed by acetyl-CoA acyltransferase 1: ACAA1.
* OPC6-CoA <=> trans-2-Enoyl-OPC6-CoA. OPC6-CoA + FAD <=> trans-2-Enoyl-OPC6-CoA + FADH2 (R07892, EC 1.3.3.6). Catalysed by acyl-CoA oxidase: ACOX1, ACOX3.
* 3-Oxo-OPC6-CoA <=> OPC4-CoA. OPC4-CoA + Acetyl-CoA <=> CoA + 3-Oxo-OPC6-CoA (R07895, EC 2.3.1.16). Catalysed by acetyl-CoA acyltransferase 1: ACAA1.
* OPC4-CoA <=> trans-2-Enoyl-OPC4-CoA. OPC4-CoA + FAD <=> trans-2-Enoyl-OPC4-CoA + FADH2 (R07896, EC 1.3.3.6). Catalysed by acyl-CoA oxidase: ACOX1, ACOX3.
* 3-Oxo-OPC4-CoA <=> (+)-7-Isojasmonic acid CoA. (+)-7-Isojasmonic acid CoA + Acetyl-CoA <=> CoA + 3-Oxo-OPC4-CoA (R07899, EC 2.3.1.16). Catalysed by acetyl-CoA acyltransferase 1: ACAA1.
* Isopentenyl phosphate <=> Isopentenyl diphosphate. ATP + Isopentenyl phosphate <=> ADP + Isopentenyl diphosphate (R10093, EC 2.7.4.26). Catalysed by isopentenyl phosphate kinase: 113420760.
* 3-Methyl-2-oxobutanoic acid <=> L-Valine. L-Valine + 2-Oxoglutarate <=> 3-Methyl-2-oxobutanoic acid + L-Glutamate (R01214, EC 2.6.1.42). Catalysed by branched-chain amino acid aminotransferase: BCAT2 (113418535), BCAT1 (113419043).
* (S)-3-Methyl-2-oxopentanoic acid <=> L-Isoleucine. L-Isoleucine + 2-Oxoglutarate <=> (S)-3-Methyl-2-oxopentanoic acid + L-Glutamate (R02199, EC 2.6.1.42). Catalysed by branched-chain amino acid aminotransferase: BCAT2, BCAT1.
* L-Glutamate <=> L-Glutamyl-tRNA(Glu). tRNA(Glu) + L-Glutamate + ATP <=> L-Glutamyl-tRNA(Glu) + Diphosphate + AMP (R05578, EC 6.1.1.17). Catalysed by glutamyl-tRNA synthetase: EARS2 (113431163); bifunctional glutamyl/prolyl-tRNA synthetase: EPRS1 (113421898).
* FMN <=> FAD. ATP + FMN <=> Diphosphate + FAD (R00161, EC 2.7.7.2). Catalysed by FAD synthetase: FLAD1 (113428729).
* 4-Hydroxybenzoate + all-trans-Polyprenyl diphosphate <=> 4-Hydroxy-3-polyprenylbenzoate. all-trans-Polyprenyl diphosphate + 4-Hydroxybenzoate <=> 4-Hydroxy-3-polyprenylbenzoate + Diphosphate (R05000, EC 2.5.1.39). Catalysed by 4-hydroxybenzoate polyprenyltransferase: COQ2 (113425150).
* 2-Methoxy-6-all-trans-polyprenyl-1,4-benzoquinol <=> 5-Methoxy-2-methyl-3-(all-trans-polyprenyl)benzene-1,4-diol. S-Adenosyl-L-methionine + 2-Methoxy-6-all-trans-polyprenyl-1,4-benzoquinol <=> S-Adenosyl-L-homocysteine + 5-Methoxy-2-methyl-3-(all-trans-polyprenyl)benzene-1,4-diol (R09737, EC 2.1.1.201). Catalysed by 2-methoxy-6-polyprenyl-1,4-benzoquinol methylase: COQ5 (113425856).
* 5-Methoxy-2-methyl-3-(all-trans-polyprenyl)benzene-1,4-diol <=> 3-Demethylubiquinol. 5-Methoxy-2-methyl-3-(all-trans-polyprenyl)benzene-1,4-diol + Reduced acceptor + Oxygen <=> 3-Demethylubiquinol + Acceptor + H2O (R12067, EC 1.14.99.60). Catalysed by 3-demethoxyubiquinol 3-hydroxylase: COQ7 (113421888).
* D-Fructose 6-phosphate <=> D-Mannose 6-phosphate. D-Mannose 6-phosphate <=> D-Fructose 6-phosphate (R00772, EC 5.3.1.8). Catalysed by mannose-6-phosphate isomerase: MPI (113427296).
* D-Mannose 6-phosphate <=> D-Mannose 1-phosphate (R01818, EC 5.4.2.8). Catalysed by phosphomannomutase: PMM2 (113426777), PMM1 (113430817).
* D-Mannose 1-phosphate <=> GDP-mannose. GTP + D-Mannose 1-phosphate <=> Diphosphate + GDP-mannose (R00885, EC 2.7.7.13). Catalysed by mannose-1-phosphate guanylyltransferase: GMPPA (113410832), GMPPB (113415777).
* L-Galactose <=> L-Galactono-1,4-lactone. L-Galactose + NAD+ <=> L-Galactono-1,4-lactone + NADH + H+ (R07675, EC 1.1.1.122). Catalysed by D-threo-aldose 1-dehydrogenase: HSD17B14 (113418536).
* L-Methionine <=> S-Adenosyl-L-methionine. Orthophosphate + Diphosphate + S-Adenosyl-L-methionine <=> ATP + L-Methionine + H2O (R00177, EC 2.5.1.6). Catalysed by S-adenosylmethionine synthetase: MAT1A (113419147), MAT2B (113421659), 113421666, MAT2A (113427676).
* L-Tryptophan <=> Tryptamine. L-Tryptophan <=> Tryptamine + CO2 (R00685, EC 4.1.1.105, 4.1.1.28). Catalysed by aromatic-L-amino-acid/L-tryptophan decarboxylase: DDC (113419110).
* Amylose <=> Starch (R02110, EC 2.4.1.18). Catalysed by 1,4-alpha-glucan branching enzyme: GBE1 (113409837).
* L-Aspartate <=> beta-Alanine. L-Aspartate <=> beta-Alanine + CO2 (R00489, EC 4.1.1.11, 4.1.1.15). Catalysed by glutamate decarboxylase: GAD2 (113414964), 113417145, GAD1 (113418718); sulfinoalanine decarboxylase / aspartate 1-decarboxylase: CSAD (113416200), GADL1 (113421115).
* dTDP-glucose <=> dTDP-4-oxo-6-deoxy-D-glucose. dTDP-glucose <=> dTDP-4-oxo-6-deoxy-D-glucose + H2O (R06513, EC 4.2.1.46). Catalysed by dTDP-glucose 4,6-dehydratase: TGDS (113412986).
* Phenylpyruvate <=> L-Phenylalanine. L-Phenylalanine + 2-Oxoglutarate <=> Phenylpyruvate + L-Glutamate (R00694, EC 2.6.1.1, 2.6.1.5). Catalysed by tyrosine aminotransferase: TAT (113423472); aspartate aminotransferase, cytoplasmic: GOT1 (113412851), GOT1L1 (113414401); aspartate aminotransferase, mitochondrial: GOT2 (113426613).
* 24-Methylenecholesterol <=> 24-epi-Campesterol. 24-Methylenecholesterol + NADPH + H+ <=> 24-epi-Campesterol + NADP+ (R11096, EC 1.3.1.-). Catalysed by Delta24-sterol reductase: DHCR24.
* trans,trans-Farnesyl diphosphate <=> ditrans,polycis-Polyprenyl diphosphate. trans,trans-Farnesyl diphosphate + n Isopentenyl diphosphate <=> ditrans,polycis-Polyprenyl diphosphate + n Diphosphate (R05556, EC 2.5.1.87). Catalysed by ditrans,polycis-polyprenyl diphosphate synthase: DHDDS (113417590); dehydrodolichyl diphosphate syntase complex subunit NUS1: NUS1 (113411141).
* trans,trans-Farnesyl diphosphate <=> all-trans-Decaprenyl diphosphate. trans,trans-Farnesyl diphosphate + 7 Isopentenyl diphosphate <=> all-trans-Decaprenyl diphosphate + 7 Diphosphate (R09249, EC 2.5.1.91). Catalysed by decaprenyl-diphosphate synthase subunit 1: PDSS1 (113414992); decaprenyl-diphosphate synthase subunit 2: PDSS2 (113411526).
* trans,trans-Farnesyl diphosphate <=> S-Farnesyl protein. trans,trans-Farnesyl diphosphate + Protein-cysteine <=> S-Farnesyl protein + Diphosphate (R09844, EC 2.5.1.58). Catalysed by protein farnesyltransferase subunit beta: FNTB (113410856); protein farnesyltransferase/geranylgeranyltransferase type-1 subunit alpha: FNTA (113415539).
* S-Farnesyl protein <=> Protein C-terminal S-farnesyl-L-cysteine. S-Farnesyl protein + H2O <=> Protein C-terminal S-farnesyl-L-cysteine + Peptide (R09845, EC 3.4.24.84). Catalysed by STE24 endopeptidase: ZMPSTE24 (113419876); intramembrane prenyl-peptidase: RCE1 (113426672).
* Protein C-terminal S-farnesyl-L-cysteine <=> Protein C-terminal S-farnesyl-L-cysteine methyl ester. S-Adenosyl-L-methionine + Protein C-terminal S-farnesyl-L-cysteine <=> S-Adenosyl-L-homocysteine + Protein C-terminal S-farnesyl-L-cysteine methyl ester (R04496, EC 2.1.1.100). Catalysed by protein-S-isoprenylcysteine O-methyltransferase: ICMT (113423997).
* Farnesylcysteine <=> 2-trans,6-trans-Farnesal. Farnesylcysteine + Oxygen + H2O <=> 2-trans,6-trans-Farnesal + L-Cysteine + Hydrogen peroxide (R09562, EC 1.8.3.5, 1.8.3.6). Catalysed by prenylcysteine oxidase / farnesylcysteine lyase: PCYOX1 (113423409).
* Lanosterol <=> 4,4-Dimethyl-5alpha-cholesta-8,14,24-trien-3beta-ol. Lanosterol + 6 Reduced ferredoxin + 6 H+ + 3 Oxygen <=> 4,4-Dimethyl-5alpha-cholesta-8,14,24-trien-3beta-ol + Formate + 6 Oxidized ferredoxin + 4 H2O (R12323, EC 1.14.15.36). Catalysed by sterol 14alpha-demethylase: CYP51A1.
* Zymosterol <=> 5alpha-Cholest-8-en-3beta-ol. Zymosterol + NADPH + H+ <=> 5alpha-Cholest-8-en-3beta-ol + NADP+ (R07498, EC 1.3.1.72). Catalysed by Delta24-sterol reductase: DHCR24.
* Acyl-carrier protein + Malonyl-CoA <=> Malonyl-[acyl-carrier protein]. Malonyl-CoA + Acyl-carrier protein <=> CoA + Malonyl-[acyl-carrier protein] (R01626, EC 2.3.1.39). Catalysed by [acyl-carrier-protein] S-malonyltransferase: MCAT (113418641).
* Acetyl-CoA + Oxaloacetate <=> Citrate. ATP + Citrate + CoA <=> ADP + Orthophosphate + Acetyl-CoA + Oxaloacetate (R00352, EC 2.3.3.8). Catalysed by ATP citrate (pro-S)-lyase: ACLY (113422083).
* Acetyl-CoA <=> Malonyl-CoA. ATP + Acetyl-CoA + HCO3- <=> ADP + Orthophosphate + Malonyl-CoA (R00742, EC 6.4.1.2). Catalysed by acetyl-CoA carboxylase / biotin carboxylase 2: ACACB (113423907); acetyl-CoA carboxylase / biotin carboxylase 1: ACACA (113420520).
* Acetaldehyde <=> Acetate. Acetaldehyde + NAD+ + H2O <=> Acetate + NADH + H+ (R00710, EC 1.2.1.3). Catalysed by aldehyde dehydrogenase (NAD+): ALDH16A1 (113418544), ALDH2 (113426800); aldehyde dehydrogenase family 9 member A1: 113425065, ALDH9A1 (113425084); aldehyde dehydrogenase family 7 member A1: ALDH7A1 (113416103).
* Acetate <=> Acetyl-CoA. ATP + Acetate + CoA <=> AMP + Diphosphate + Acetyl-CoA (R00235, EC 6.2.1.1). Catalysed by acetyl-CoA synthetase: 113410048, ACSS2 (113422862), ACSS1 (113423319).
* Propanoyl-CoA + Acetyl-CoA <=> 2-Methylacetoacetyl-CoA. Propanoyl-CoA + Acetyl-CoA <=> CoA + 2-Methylacetoacetyl-CoA (R00927, EC 2.3.1.16). Catalysed by acetyl-CoA acyltransferase 2: ACAA2; acetyl-CoA acyltransferase: HADHB; acetyl-CoA acyltransferase 1: ACAA1.
* cis-beta-D-Glucosyl-2-hydroxycinnamate <=> cis-2-Hydroxycinnamate. cis-beta-D-Glucosyl-2-hydroxycinnamate + H2O <=> cis-2-Hydroxycinnamate + D-Glucose (R04998, EC 3.2.1.21). Catalysed by beta-glucosidase: 113420643.
* Acetaldehyde <=> Acetate. Acetaldehyde + NADP+ + H2O <=> Acetate + NADPH + H+ (R00711, EC 1.2.1.5). Catalysed by aldehyde dehydrogenase (NAD(P)+): 113410671, 113410703.
* Very-long-chain acyl-CoA + Malonyl-CoA <=> Very-long-chain 3-oxoacyl-CoA. Very-long-chain acyl-CoA + Malonyl-CoA <=> Very-long-chain 3-oxoacyl-CoA + CO2 + CoA (R10825, EC 2.3.1.199). Catalysed by elongation of very long chain fatty acids protein 6: ELOVL6 (113412839); elongation of very long chain fatty acids protein 2: ELOVL2 (113413547); elongation of very long chain fatty acids protein 5: ELOVL5 (113410613); elongation of very long chain fatty acids protein 1: 113418838, ELOVL1 (113418925); elongation of very long chain fatty acids protein 4: ELOVL4 (113410576); elongation of very long chain fatty acids protein 7: ELOVL7 (113413908).
* Malonyl-CoA <=> Dodecanoyl-[acyl-carrier protein]. Malonyl-CoA + Acetyl-CoA <=> Dodecanoyl-[acyl-carrier protein] (R11671). Catalysed by [acyl-carrier-protein] S-malonyltransferase: MCAT.
* 4-Hydroxybenzoate + all-trans-Nonaprenyl diphosphate <=> 3-Nonaprenyl-4-hydroxybenzoate. all-trans-Nonaprenyl diphosphate + 4-Hydroxybenzoate <=> Diphosphate + 3-Nonaprenyl-4-hydroxybenzoate (R07273, EC 2.5.1.39). Catalysed by 4-hydroxybenzoate polyprenyltransferase: COQ2.
* (9Z,12Z,15Z)-Octadecatrienoic acid <=> Stearidonic acid. (9Z,12Z,15Z)-Octadecatrienoic acid + Reduced acceptor + Oxygen <=> Stearidonic acid + Acceptor + 2 H2O (R07861, EC 1.14.19.-). Catalysed by acyl-CoA 6-desaturase (Delta-6 desaturase): 113424551.
* L-Aspartate <=> Oxaloacetate. L-Aspartate + 2-Oxoglutarate <=> Oxaloacetate + L-Glutamate (R00355, EC 2.6.1.1). Catalysed by aspartate aminotransferase, cytoplasmic: GOT1, GOT1L1; aspartate aminotransferase, mitochondrial: GOT2.
* Pyruvate <=> Phosphoenolpyruvate. ATP + Pyruvate <=> ADP + Phosphoenolpyruvate (R00200, EC 2.7.1.40). Catalysed by pyruvate kinase: PKM (113422924), 113432117.
